Path2Models BMID000000142168: Amino sugar and nucleotide sugar metabolism
Organism: Helicobacter pylori (strain Lithuania75)
24 reactions and 20 genes.
The model assigns no subsystems; reactions are grouped by the KEGG pathway of their KEGG reaction, so a group may be only a fragment of its pathway. Arrows are two-way because the pipeline did not curate directions.

1. UTP:alpha-D-glucose-1-phosphate uridylyltransferase, EC 2.7.7.9
   H(+) + diphosphate(3-) + UDP-D-glucose(2-) <=> H(+) + UTP (3-) + alpha-D-glucose 1-phosphate(2-)  (intracellular)
   Genes: HPLT_03225

2. alpha-D-Glucose 1-phosphate 1,6-phosphomutase, EC 5.4.2.10, 5.4.2.2, 5.4.2.5, 5.4.2.6, 5.4.2.8
   alpha-D-glucose 6-phosphate(2-) <=> alpha-D-glucose 1-phosphate(2-)  (intracellular)
   Genes: HPLT_06405

3. UTP:N-acetyl-alpha-D-glucosamine-1-phosphate uridylyltransferase, EC 2.7.7.23
   H(+) + diphosphate(3-) + UDP-N-acetyl-alpha-D-glucosamine(2-) <=> H(+) + UTP (3-) + N-acetyl-alpha-D-glucosamine 1-phosphate(2-)  (intracellular)
   Genes: HPLT_03400

4. Acetyl-CoA:D-glucosamine-1-phosphate N-acetyltransferase, EC 2.3.1.157
   H(+) + CoA + N-acetyl-alpha-D-glucosamine 1-phosphate(2-) <=> acetyl-CoA(4-) + alpha-D-glucosamine 1-phosphate(1-)  (intracellular)
   Genes: HPLT_03400

5. acetyl-CoA:UDP-4-amino-4,6-dideoxy-N-acetyl-beta-L-altrosamine 4-N-acetyltransferase, EC 2.3.1.202
   H(+) + CoA + UDP-2,4-diacetamido-2,4,6-trideoxy-beta-L-altrose <=> acetyl-CoA(4-) + UDP-4-amino-4,6-dideoxy-N-acetyl-beta-L-altrosamine  (intracellular)
   Genes: HPLT_01680

6. UDP-4-amino-4,6-dideoxy-N-acetyl-beta-L-altrosamine:2-oxoglutarate aminotransferase, EC 2.6.1.92
   2-oxoglutarate + UDP-4-amino-4,6-dideoxy-N-acetyl-beta-L-altrosamine <=> UDP-2-acetamido-2,6-dideoxy-beta-L-arabino-hex-4-ulose + L-glutamate  (intracellular)
   Genes: HPLT_05385

7. UDP-N-acetylglucosamine hydro-lyase (inverting; UDP-2-acetamido-2,6-dideoxy-beta-L-arabino-hexos-4-ulose-forming), EC 4.2.1.115
   UDP-N-acetyl-alpha-D-glucosamine(2-) <=> UDP-2-acetamido-2,6-dideoxy-beta-L-arabino-hex-4-ulose + H2O  (intracellular)
   Genes: HPLT_04255

8. L-glutamine:D-fructose-6-phosphate isomerase (deaminating), EC 2.6.1.16
   L-glutamine zwitterion + beta-D-fructofuranose 6-phosphate(2-) <=> 2-ammonio-2-deoxy-D-glucopyranose 6-phosphate(1-) + L-glutamate  (intracellular)
   Genes: HPLT_07620 or HPLT_06325

9. D-Glucosamine 1-phosphate 1,6-phosphomutase, EC 5.4.2.10, 5.4.2.2
   alpha-D-glucosamine 1-phosphate(1-) <=> 2-ammonio-2-deoxy-D-glucopyranose 6-phosphate(1-)  (intracellular)
   Genes: HPLT_00410

10. D-glucosamine-6-phosphate aminohydrolase (ketol isomerizing), EC 3.5.99.6
   H2O + 2-ammonio-2-deoxy-D-glucopyranose 6-phosphate(1-) <=> NH4(+) + beta-D-fructofuranose 6-phosphate(2-)  (intracellular)
   Genes: HPLT_06325 or HPLT_07620

11. alpha-D-Glucose 6-phosphate ketol-isomerase, EC 5.3.1.9
   beta-D-fructofuranose 6-phosphate(2-) <=> alpha-D-glucose 6-phosphate(2-)  (intracellular)
   Genes: HPLT_05820

12. ATP:alpha-D-glucose 6-phosphotransferase, EC 2.7.1.1, 2.7.1.2
   H(+) + alpha-D-glucose 6-phosphate(2-) + ADP <=> ATP + alpha-D-glucose  (intracellular)
   Genes: HPLT_05460

13. Polyphosphate:D-glucose 6-phosphotransferase, EC 2.7.1.63
   an oligophosphate + alpha-D-glucose <=> an oligophosphate + alpha-D-glucose 6-phosphate(2-)  (intracellular)
   Genes: HPLT_05460

14. D-mannose 6-phosphate 1,6-phosphomutase, EC 5.4.2.8
   alpha-D-mannose 1-phosphate(2-) <=> D-mannopyranose 6-phosphate(2-)  (intracellular)
   Genes: HPLT_06405

15. GDP-L-fucose:NADP+ 4-oxidoreductase (3,5-epimerizing), EC 1.1.1.271
   H(+) + GDP-4-dehydro-6-deoxy-alpha-D-mannose(2-) + NADPH <=> GDP-beta-L-fucose(2-) + NADP(+)  (intracellular)
   Genes: HPLT_00225

16. UDP-N-acetylmuramate:NADP+ oxidoreductase, EC 1.1.1.158
   H(+) + UDP-N-acetyl-3-O-(1-carboxylatovinyl)-alpha-D-glucosamine + NADPH <=> NADP(+) + UDP-N-acetyl-alpha-D-muramate  (intracellular)
   Genes: HPLT_07025

17. UDP-N-acetylmuramate:NADP+ oxidoreductase, EC 1.1.1.158
   H(+) + NADH(2-) + UDP-N-acetyl-3-O-(1-carboxylatovinyl)-alpha-D-glucosamine <=> UDP-N-acetyl-alpha-D-muramate + NAD(+)  (intracellular)
   Genes: HPLT_07025

18. UDP-N-acetyl-2-amino-2-deoxy-alpha-D-glucuronate:NAD+ 3-oxidoreductase, EC 1.1.1.-, 1.1.1.335
   H(+) + NADH(2-) + UDP-2-acetamido-2-deoxy-alpha-D-ribo-hex-3-uluronate <=> UDP-N-2-acetamido-2-deoxy-alpha-D-glucuronate + NAD(+)  (intracellular)
   Genes: HPLT_03380

19. GDP-mannose 4,6-hydro-lyase (GDP-4-dehydro-6-deoxy-D-mannose-forming), EC 4.2.1.47
   H2O + GDP-4-dehydro-6-deoxy-alpha-D-mannose(2-) <=> GDP-alpha-D-mannose  (intracellular)
   Genes: HPLT_00220

20. UDP-glucose 4-epimerase, EC 5.1.3.2
   UDP-D-glucose(2-) <=> UDP-alpha-D-galactose  (intracellular)
   Genes: HPLT_05415

21. CTP:N-acetylneuraminate cytidylyltransferase, EC 2.7.7.43
   H(+) + diphosphate(3-) + CMP-N-acetyl-beta-neuraminate <=> N-acetylneuraminate + CTP(3-)  (intracellular)
   Genes: HPLT_01670 or HPLT_01675

22. CTP:N-glycoloylneuraminate cytidylyltransferase, EC 2.7.7.43
   H(+) + diphosphate(3-) + CMP-N-glycoloyl-beta-neuraminate(2-) <=> N-glycoloylneuraminate + CTP(3-)  (intracellular)
   Genes: HPLT_01670 or HPLT_01675

23. Phosphoenolpyruvate:UDP-N-acetyl-D-glucosamine 1-carboxyvinyl-transferase, EC 2.5.1.7
   UDP-N-acetyl-alpha-D-glucosamine(2-) + phosphoenolpyruvate <=> UDP-N-acetyl-3-O-(1-carboxylatovinyl)-alpha-D-glucosamine + phosphate  (intracellular)
   Genes: HPLT_03235

24. phosphoenolpyruvate:2,4-bis(acetylamino)-2,4,6-trideoxy-beta-L-altropyranose transferase (phosphate-hydrolysing, 2,7-acetylamino-transfering, 2-carboxy-2-oxoethyl-forming), EC 2.5.1.97
   H2O + 2,4-diacetamido-2,4,6-trideoxy-beta-L-altrose + phosphoenolpyruvate <=> pseudaminate + phosphate  (intracellular)
   Genes: HPLT_00935